One subsystem of EMBL GEMs Clostridium botulinum A str ATCC 3502, a genome-scale metabolic model of Clostridium botulinum A str ATCC 3502: 4 reactions and 4 genes.
The model file names no subsystems; reactions are grouped by the subsystem or pathway that their identifiers have in BiGG, VMH, KEGG or MetaCyc, so a group may be only a fragment of its pathway.

reaction | equation | compartment | EC | gene rule | PMID
Adenylate kinase (Inorganic triphosphate) | AMP + Inorganic triphosphate <=> ADP + Diphosphate | cytosol | 2.7.4.3 | YP_001255941.1 | -
CMP deaminase | CMP + H+ + H2O => Ammonium + UMP | cytosol | 3.5.4.12 | YP_001252693.1 | -
CTP synthase  NH3 | ATP + Ammonium + UTP => ADP + CTP + 2 H+ + Phosphate | cytosol | 6.3.4.2 | YP_001252679.1 | -
5-Methylcytosine aminohydrolase | H+ + H2O + 5-Methylcytosine <=> Ammonium + Thymine | cytosol | 3.5.4.1 | YP_001252578.1 | -

Subsystem: Nucleotide Metabolism